One subsystem of SRR9275455.asm1 (Gibbons-Lab/2021_microbiome_course_data), a genome-scale metabolic model of an organism or community that the file does not name: 104 reactions and 71 genes.
The model file names no subsystems; reactions are grouped by the subsystem or pathway that their identifiers have in BiGG, VMH, KEGG or MetaCyc, so a group may be only a fragment of its pathway.

1. 4-amino-4-deoxychorismate synthase, EC 2.6.1.85
   Chorismate + L-Glutamine => 4-amino-4-deoxychorismate + L-Glutamate  (cytosol)
   Genes: k141_10_20 or k141_13_28 or (k141_10_20 and k141_13_28)

2. 4-aminobenzoate synthase, EC 4.1.3.38
   4-amino-4-deoxychorismate => 4-Aminobenzoate + H+ + Pyruvate  (cytosol)
   Genes: k141_10_20

3. Dihydropteroate synthase, EC 2.5.1.15
   4-Aminobenzoate + 6-hydroxymethyl-dihydropterin pyrophosphate => Dihydropteroate + Diphosphate  (cytosol)
   Genes: k141_30_51

4. Dihydrofolate synthase, EC 6.3.2.12, 6.3.2.17
   ATP + Dihydropteroate + L-Glutamate => ADP + 7,8-Dihydrofolate + H+ + Phosphate  (cytosol)
   Genes: k141_63_149

5. Dihydrofolate reductase, EC 1.5.1.3
   7,8-Dihydrofolate + H+ + NADPH <=> NADP+ + 5,6,7,8-Tetrahydrofolate  (cytosol)
   Genes: k141_30_51 or k141_30_70 or k141_30_71

6. 1-deoxy-D-xylulose 5-phosphate synthase, EC 2.2.1.7
   Glyceraldehyde 3-phosphate + H+ + Pyruvate => CO2 + 1-deoxy-D-xylulose 5-phosphate  (cytosol)
   Genes: k141_39_23

7. 1-deoxy-D-xylulose reductoisomerase, EC 1.1.1.267
   1-deoxy-D-xylulose 5-phosphate + H+ + NADPH => 2-C-methyl-D-erythritol 4-phosphate + NADP+  (cytosol)
   Genes: k141_31_127

8. 2-C-methyl-D-erythritol 4-phosphate cytidylyltransferase, EC 2.7.7.60
   2-C-methyl-D-erythritol 4-phosphate + CTP + H+ => 4-(cytidine 5'-diphospho)-2-C-methyl-D-erythritol + Diphosphate  (cytosol)
   Genes: k141_64_40

9. 4-(cytidine 5'-diphospho)-2-C-methyl-D-erythritol kinase, EC 2.7.1.148
   4-(cytidine 5'-diphospho)-2-C-methyl-D-erythritol + ATP => 2-phospho-4-(cytidine 5'-diphospho)-2-C-methyl-D-erythritol + ADP + H+  (cytosol)
   Genes: k141_0_46

10. 2-C-methyl-D-erythritol 2,4-cyclodiphosphate synthase, EC 4.6.1.12
   2-phospho-4-(cytidine 5'-diphospho)-2-C-methyl-D-erythritol => 2-C-methyl-D-erythritol 2,4-cyclodiphosphate + CMP  (cytosol)
   Genes: k141_39_158

11. 2C-methyl-D-erythritol 2,4 cyclodiphosphate dehydratase
   2-C-methyl-D-erythritol 2,4-cyclodiphosphate + NADH => 1-hydroxy-2-methyl-2-(E)-butenyl 4-diphosphate + H2O + NAD+  (cytosol)
   Genes: k141_31_128

12. 1-hydroxy-2-methyl-2-(E)-butenyl 4-diphosphate reductase (dmpp), EC 1.17.1.2
   1-hydroxy-2-methyl-2-(E)-butenyl 4-diphosphate + H+ + NADH => Dimethylallyl diphosphate + H2O + NAD+  (cytosol)
   Genes: k141_39_163 or k141_63_141

13. Dimethylallyltranstransferase, EC 2.5.1.1
   Dimethylallyl diphosphate + Isopentenyl diphosphate => Geranyl diphosphate + Diphosphate  (cytosol)
   Genes: k141_63_75

14. Geranyltranstransferase, EC 2.5.1.10
   Geranyl diphosphate + Isopentenyl diphosphate => Farnesyl diphosphate + Diphosphate  (cytosol)
   Genes: k141_31_131 or k141_63_75

15. Octaprenyl pyrophosphate synthase, EC 2.5.1.90
   Farnesyl diphosphate + 5 Isopentenyl diphosphate => All-trans-Octaprenyl diphosphate + 5 Diphosphate  (cytosol)
   Genes: k141_63_75

16. 1,4-dihydroxy-2-naphthoate octaprenyltransferase
   1,4-Dihydroxy-2-naphthoate + All-trans-Octaprenyl diphosphate => 2-Demethylmenaquinone 8 + CO2 + H+ + Diphosphate  (cytosol)
   Genes: k141_30_82

17. S-adenosylmethione:2-demethylmenaquinone methyltransferase
   2-Demethylmenaquinone 8 + S-Adenosyl-L-methionine => S-Adenosyl-L-homocysteine + H+ + Menaquinone 8  (cytosol)

18. L-aspartate oxidase
   L-Aspartate + Menaquinone 8 => H+ + Iminoaspartate + Menaquinol 8  (cytosol)
   Genes: k141_63_126

19. Quinolinate synthase, EC 2.5.1.72
   Dihydroxyacetone phosphate + Iminoaspartate => 2 H2O + Phosphate + Quinolinate  (cytosol)
   Genes: k141_63_127

20. Nicotinate-nucleotide diphosphorylase (carboxylating), EC 2.4.2.19
   2 H+ + 5-Phospho-alpha-D-ribose 1-diphosphate + Quinolinate => CO2 + Nicotinate D-ribonucleotide + Diphosphate  (cytosol)
   Genes: k141_63_125

21. 1,4-dihydroxy-2-naphthoate octaprenyltransferase, EC 2.5.1.74
   1,4-Dihydroxy-2-naphthoate + H+ + All-trans-Octaprenyl diphosphate => 2-Demethylmenaquinol 8 + CO2 + Diphosphate  (cytosol)
   Genes: k141_30_82

22. Hydroxybenzoate octaprenyltransferase, EC 2.5.1.39
   4-Hydroxybenzoate + All-trans-Octaprenyl diphosphate => 3-Octaprenyl-4-hydroxybenzoate + Diphosphate  (cytosol)

23. Octaprenyl-hydroxybenzoate decarboxylase, EC 4.1.1.98
   3-Octaprenyl-4-hydroxybenzoate + H+ => 2-Octaprenylphenol + CO2  (cytosol)

24. 2-Octaprenylphenol hydroxylase
   2-Octaprenylphenol + 0.5 O2 => 2-Octaprenyl-6-hydroxyphenol  (cytosol)
   Genes: k141_17_86

25. Undecaprenyl diphosphate synthase, EC 2.5.1.31
   Farnesyl diphosphate + 8 Isopentenyl diphosphate + H+ => 8 Diphosphate + Undecaprenyl diphosphate  (cytosol)
   Genes: k141_31_131

26. 1-hydroxy-2-methyl-2-(E)-butenyl 4-diphosphate reductase (ipdp), EC 1.17.1.2
   1-hydroxy-2-methyl-2-(E)-butenyl 4-diphosphate + H+ + NADH => H2O + Isopentenyl diphosphate + NAD+  (cytosol)
   Genes: k141_39_163 or k141_63_141

27. Thiazole phosphate synthesis
   ATP + L-Cysteine + 1-deoxy-D-xylulose 5-phosphate + L-Tyrosine => 4-Hydroxy-benzyl alcohol + 4-Methyl-5-(2-phosphoethyl)-thiazole + L-Alanine + AMP + CO2 + H2O + H+ + Diphosphate  (cytosol)
   Genes: k141_39_102 or k141_39_103 or k141_63_124 or (k141_39_102 and k141_39_103) or (k141_39_102 and k141_63_124) or (k141_39_103 and k141_63_124) or (k141_39_102 and k141_39_103 and k141_63_124)

28. Thiamine-phosphate diphosphorylase, EC 2.5.1.3
   2-Methyl-4-amino-5-hydroxymethylpyrimidine diphosphate + 4-Methyl-5-(2-phosphoethyl)-thiazole + H+ => Diphosphate + Thiamin monophosphate  (cytosol)
   Genes: k141_31_143 or k141_31_145

29. Thiamine-phosphate kinase, EC 2.7.4.16
   ATP + Thiamin monophosphate => ADP + Thiamine diphosphate  (cytosol)

30. Thiamin pyrophosphatase, EC 3.6.1.-, 3.6.1.15
   H2O + Thiamine diphosphate => H+ + Phosphate + Thiamin monophosphate  (cytosol)
   Genes: k141_18_33

31. Alanine transaminase
   L-Alanine + Pyridoxal 5'-phosphate => Pyridoxamine 5'-phosphate + Pyruvate  (cytosol)
   Genes: k141_39_124

32. Hypothetical enyme, EC 3.1.3.74
   H2O + Pyridoxamine 5'-phosphate => Phosphate + Pyridoxamine  (cytosol)

33. Pyridoxamine kinase, EC 2.7.1.35
   ATP + Pyridoxamine => ADP + H+ + Pyridoxamine 5'-phosphate  (cytosol)
   Genes: k141_22_11

34. Glutamyl-tRNA synthetase, EC 6.1.1.17, 6.1.1.24
   ATP + L-Glutamate + TRNA (Glu) => AMP + L-Glutamyl-tRNA(Glu) + Diphosphate  (cytosol)
   Genes: k141_41_2

35. Glutamyl-tRNA reductase, EC 1.2.1.70
   L-Glutamyl-tRNA(Glu) + H+ + NADPH => L-Glutamate 1-semialdehyde + NADP+ + TRNA (Glu)  (cytosol)

36. Glutamate-1-semialdehyde aminotransferase, EC 5.4.3.8
   L-Glutamate 1-semialdehyde <=> 5-Amino-4-oxopentanoate  (cytosol)
   Genes: k141_0_14

37. Porphobilinogen synthase, EC 4.2.1.24
   2 5-Amino-4-oxopentanoate => 2 H2O + H+ + Porphobilinogen  (cytosol)

38. Pyridoxal 5-phosphate synthase, EC 4.3.3.6
   Glyceraldehyde 3-phosphate + L-Glutamine + D-Ribulose 5-phosphate <=> L-Glutamate + 3 H2O + H+ + Phosphate + Pyridoxal 5'-phosphate  (cytosol)
   Genes: k141_39_10 or (k141_39_10 and k141_39_11)

39. D-alanine transaminase
   D-Alanine + Pyridoxal 5'-phosphate => Pyridoxamine 5'-phosphate + Pyruvate  (cytosol)
   Genes: k141_39_124

40. Pyridoxal 5-phosphate phosphatase, EC 3.1.3.74
   H2O + Pyridoxal 5'-phosphate => Phosphate + Pyridoxal  (cytosol)
   Genes: k141_66_62

41. 4-amino-2-methyl-5-phosphomethylpyrimidine synthetase
   5-amino-1-(5-phospho-D-ribosyl)imidazole + H2O + NAD+ => 4-Amino-2-methyl-5-phosphomethylpyrimidine + 2 Formate + 3 H+ + NADH  (cytosol)
   Genes: k141_31_145

42. Phosphomethylpyrimidine kinase, EC 2.7.4.7
   4-Amino-2-methyl-5-phosphomethylpyrimidine + ATP => 2-Methyl-4-amino-5-hydroxymethylpyrimidine diphosphate + ADP  (cytosol)
   Genes: k141_22_11 or k141_31_143

43. 5-amino-6-(5-phosphoribosylamino)uracil reductase, EC 1.1.1.193
   5-Amino-6-(5'-phosphoribosylamino)uracil + H+ + NADPH => 5-Amino-6-(5'-phosphoribitylamino)uracil + NADP+  (cytosol)
   Genes: k141_36_18

44. Pyrimidine phosphatase, EC 3.1.3.-, 3.1.3.104
   5-Amino-6-(5'-phosphoribitylamino)uracil + H2O => 4-(1-D-Ribitylamino)-5-aminouracil + Phosphate  (cytosol)

45. Riboflavin synthase, EC 2.5.1.78, 2.5.1.9
   4-(1-D-Ribitylamino)-5-aminouracil + 3,4-dihydroxy-2-butanone 4-phosphate => 6,7-Dimethyl-8-(1-D-ribityl)lumazine + 2 H2O + Phosphate  (cytosol)

46. Riboflavin synthase, EC 2.5.1.9
   2 6,7-Dimethyl-8-(1-D-ribityl)lumazine => 4-(1-D-Ribitylamino)-5-aminouracil + Riboflavin C17H20N4O6  (cytosol)

47. Riboflavin kinase, EC 2.7.1.26
   ATP + Riboflavin C17H20N4O6 => ADP + FMN C17H19N4O9P + H+  (cytosol)
   Genes: k141_30_114

48. FMN adenylyltransferase, EC 2.7.7.2
   ATP + FMN C17H19N4O9P + H+ => FAD + Diphosphate  (cytosol)
   Genes: k141_30_114

49. FMN reductase, EC 1.5.1.-, 1.5.1.36, 1.5.1.39, 1.5.1.41, 1.5.1.42
   FMN C17H19N4O9P + H+ + NADH => Reduced FMN + NAD+  (cytosol)

50. L-aspartate oxidase
   L-Aspartate + Ubiquinone-8 => H+ + Iminoaspartate + Ubiquinol-8  (cytosol)
   Genes: k141_63_126

51. L-aspartate oxidase, EC 1.5.99
   L-Aspartate + Fumarate => H+ + Iminoaspartate + Succinate  (cytosol)
   Genes: k141_63_126

52. L-aspartate oxidase, EC 1.4.3.16
   L-Aspartate + O2 => Hydrogen peroxide + H+ + Iminoaspartate  (cytosol)
   Genes: k141_63_126

53. 3,4-Dihydroxy-2-butanone-4-phosphate synthase, EC 4.1.99.12
   D-Ribulose 5-phosphate => 3,4-dihydroxy-2-butanone 4-phosphate + Formate  (cytosol)

54. 1-Deoxy-D-xylulose kinase, EC 2.7.1
   ATP + 1-deoxy-D-xylulose => ADP + 1-deoxy-D-xylulose 5-phosphate + H+  (cytosol)
   Genes: k141_30_20

55. Erythrose 4-phosphate dehydrogenase, EC 1.2.1.72
   D-Erythrose 4-phosphate + H2O + NAD+ <=> 4-Phospho-D-erythronate + 2 H+ + NADH  (cytosol)
   Genes: k141_63_139

56. Erythronate 4-phosphate (4per) dehydrogenase, EC 1.1.1.290
   4-Phospho-D-erythronate + NAD+ <=> H+ + NADH + 2-Oxo-3-hydroxy-4-phosphobutanoate  (cytosol)
   Genes: k141_4_24

57. R01195
   Reduced ferredoxin + H+ + NADP+ => Oxidized ferredoxin + NADPH  (cytosol)
   Genes: k141_41_77

58. GDP diphosphokinase, EC 2.7.6.5
   ATP + GDP => AMP + H+ + Guanosine 3',5'-bis(diphosphate)  (cytosol)
   Genes: k141_63_62 or k141_63_96

59. Guanosine-3',5'-bis(diphosphate) 3'-diphosphatase, EC 3.1.7.2
   H2O + Guanosine 3',5'-bis(diphosphate) => GDP + Diphosphate  (cytosol)
   Genes: k141_63_62 or k141_63_96

60. Glutathione oxidoreductase, EC 1.8.1.7
   Oxidized glutathione + H+ + NADPH <=> 2 Reduced glutathione + NADP+  (cytosol)
   Genes: k141_30_108

61. Glutathione hydralase (periplasmic), EC 3.4.19.13
   Reduced glutathione + H2O => Cys Gly + L-Glutamate  (periplasm)

62. GTP cyclohydrolase I, EC 3.5.4.16
   GTP + H2O => 2-Amino-4-hydroxy-6-(erythro-1,2,3-trihydroxypropyl)dihydropteridine triphosphate + Formate + H+  (cytosol)
   Genes: k141_30_52

63. Dihydroneopterin triphosphate pyrophosphatase, EC 3.6.1.67
   2-Amino-4-hydroxy-6-(erythro-1,2,3-trihydroxypropyl)dihydropteridine triphosphate + H2O => Dihydroneopterin monophosphate + H+ + Diphosphate  (cytosol)
   Genes: k141_17_68 or k141_20_57 or k141_54_7

64. Dihydroneopterin monophosphate dephosphorylase, EC 3.6.1.-
   Dihydroneopterin monophosphate + H2O => Dihydroneopterin + Phosphate  (cytosol)
   Genes: k141_17_68 or k141_20_57 or k141_54_7

65. Dihydroneopterin aldolase reversible, EC 4.1.2.25
   Dihydroneopterin <=> 6-hydroxymethyl dihydropterin + Glycolaldehyde  (cytosol)
   Genes: k141_30_50

66. 6-hydroxymethyl-dihydropterin pyrophosphokinase, EC 2.7.6.3
   6-hydroxymethyl dihydropterin + ATP => 6-hydroxymethyl-dihydropterin pyrophosphate + AMP + H+  (cytosol)
   Genes: k141_30_50

67. GTP diphosphokinase, EC 2.7.6.5
   ATP + GTP => AMP + Guanosine 3'-diphosphate 5'-triphosphate + H+  (cytosol)
   Genes: k141_63_62 or k141_63_96

68. Guanosine 3'-diphosphate 5'-triphosphate 3'-diphosphatase, EC 3.1.7.2
   Guanosine 3'-diphosphate 5'-triphosphate + H2O => GTP + Diphosphate  (cytosol)
   Genes: k141_63_62

69. Guanosine-5'-triphosphate,3'-diphosphate diphosphatase, EC 3.6.1.11, 3.6.1.40
   Guanosine 3'-diphosphate 5'-triphosphate + H2O => H+ + Phosphate + Guanosine 3',5'-bis(diphosphate)  (cytosol)
   Genes: k141_38_53 or k141_39_137

70. Hydroxyethylthiazole kinase, EC 2.7.1.50
   4-Methyl-5-(2-hydroxyethyl)-thiazole + ATP => 4-Methyl-5-(2-phosphoethyl)-thiazole + ADP + H+  (cytosol)
   Genes: k141_31_146

71. Hydroxymethylpyrimidine kinase (ATP), EC 2.7.1.49
   4-Amino-5-hydroxymethyl-2-methylpyrimidine + ATP => 4-Amino-2-methyl-5-phosphomethylpyrimidine + ADP + H+  (cytosol)
   Genes: k141_31_143

72. Isochorismate synthase, EC 5.4.4.2
   Chorismate <=> Isochorismate  (cytosol)

73. Lipoyl-adenylate protein ligase
   Lipoyl-AMP => AMP + Lipoate (protein bound)  (cytosol)
   Genes: k141_11_13

74. L threonine kinase, EC 2.7.1.177
   ATP + L-Threonine => ADP + H+ + L-Threonine O-3-phosphate  (cytosol)
   Genes: k141_10_19 or k141_31_10

75. NAD diphosphatase, EC 3.6.1.22, 3.6.1.9
   H2O + NAD+ => AMP + 2 H+ + NMN  (cytosol)
   Genes: k141_11_18 or k141_31_83

76. Nicotinamide-nucleotide adenylyltransferase, EC 2.7.7.1, 2.7.7.18
   ATP + H+ + NMN => NAD+ + Diphosphate  (cytosol)
   Genes: k141_39_127

77. NMN nucleosidase, EC 3.2.2.14
   H2O + NMN => H+ + Nicotinamide + Alpha-D-Ribose 5-phosphate  (cytosol)
   Genes: k141_38_11

78. PDBL_4
   Dihydroxyacetone phosphate + L-Glutamine + Alpha-D-Ribose 5-phosphate => L-Glutamate + 3 H2O + H+ + Phosphate + Pyridoxal 5'-phosphate  (cytosol)
   Genes: k141_39_10 and k141_39_11

79. NAD kinase, EC 2.7.1.23
   ATP + NAD+ => ADP + H+ + NADP+  (cytosol)
   Genes: k141_39_115

80. NAD synthase (nh3), EC 6.3.1.5, 6.3.5.1
   ATP + Deamino-NAD+ + Ammonium => AMP + H+ + NAD+ + Diphosphate  (cytosol)
   Genes: k141_2_14

81. Nicotinic acid mononucleotide pyrophosphorylase, EC 6.3.4.21
   ATP + H2O + Nicotinate + 5-Phospho-alpha-D-ribose 1-diphosphate => ADP + Nicotinate D-ribonucleotide + Phosphate + Diphosphate  (cytosol)
   Genes: k141_64_1

82. PDBL_3
   Dihydroxyacetone phosphate + L-Glutamine + D-Ribulose 5-phosphate => L-Glutamate + 3 H2O + H+ + Phosphate + Pyridoxal 5'-phosphate  (cytosol)
   Genes: k141_39_10 and k141_39_11

83. Phosphopantothenoylcysteine decarboxylase, EC 4.1.1.36
   N-((R)-4-Phosphopantothenoyl)-L-cysteine + H+ => CO2 + Pantetheine 4'-phosphate  (cytosol)

84. Pantetheine-phosphate adenylyltransferase, EC 2.7.7.3
   ATP + H+ + Pantetheine 4'-phosphate => Dephospho-CoA + Diphosphate  (cytosol)
   Genes: k141_64_6

85. Dephospho-CoA kinase, EC 2.7.1.24
   ATP + Dephospho-CoA => ADP + CoA + H+  (cytosol)
   Genes: k141_39_164

86. O-succinylbenzoate-CoA synthase, EC 4.2.1.113
   2-Succinyl-6-hydroxy-2,4-cyclohexadiene-1-carboxylate => H2O + O-Succinylbenzoate  (cytosol)

87. O-succinylbenzoate-CoA ligase, EC 6.2.1.26
   ATP + CoA + O-Succinylbenzoate => AMP + Diphosphate + O-Succinylbenzoyl-CoA  (cytosol)
   Genes: k141_47_82

88. Naphthoate synthase, EC 4.1.3.36
   O-Succinylbenzoyl-CoA => CoA + 1,4-Dihydroxy-2-naphthoate  (cytosol)

89. Tyrosine lyase, EC 4.1.99.19
   S-Adenosyl-L-methionine + NADPH + L-Tyrosine => P-Cresol + 5'-Deoxyadenosine + Dehydroglycine + H+ + L-Methionine + NADP+  (cytosol)
   Genes: k141_39_102

90. 5'-deoxyadenosine nuclosidase
   5'-Deoxyadenosine + H2O => 5'-deoxyribose + Adenine  (cytosol)
   Genes: k141_64_34

91. Uroporphyrinogen-III synthase, EC 4.2.1.75
   Hydroxymethylbilane => H2O + Uroporphyrinogen III  (cytosol)

92. Uroporphyrinogen decarboxylase (uroporphyrinogen III), EC 4.1.1.37
   4 H+ + Uroporphyrinogen III => 4 CO2 + Coproporphyrinogen III  (cytosol)

93. Coproporphyrinogen oxidase (O2 required), EC 1.3.3.3
   Coproporphyrinogen III + 2 H+ + O2 => 2 CO2 + 2 H2O + Protoporphyrinogen IX  (cytosol)
   Genes: k141_47_93

94. Protoporphyrinogen oxidase (aerobic), EC 1.3.3.4
   1.5 O2 + Protoporphyrinogen IX => 3 H2O + Protoporphyrin  (cytosol)

95. Ferrochelatase, EC 4.99.1.1
   Fe2+ + Protoporphyrin => 2 H+ + Protoheme  (cytosol)

96. Oxygen Independent coproporphyrinogen-III oxidase, EC 1.3.98.3, 1.3.99.22
   2 S-Adenosyl-L-methionine + Coproporphyrinogen III => 2 CO2 + 2 5'-Deoxyadenosine + 2 L-Methionine + Protoporphyrinogen IX  (cytosol)
   Genes: k141_47_93

97. 3-methyl-2-oxobutanoate hydroxymethyltransferase, EC 2.1.2.11
   3-Methyl-2-oxobutanoate + H2O + 5,10-Methylenetetrahydrofolate => 2-Dehydropantoate + 5,6,7,8-Tetrahydrofolate  (cytosol)

98. 2-dehydropantoate 2-reductase, EC 1.1.1.169
   2-Dehydropantoate + H+ + NADPH => NADP+ + (R)-Pantoate  (cytosol)
   Genes: k141_41_58 or k141_41_59

99. Pantothenate synthase, EC 6.3.2.1
   Beta-Alanine + ATP + (R)-Pantoate => AMP + H+ + (R)-Pantothenate + Diphosphate  (cytosol)
   Genes: k141_33_33

100. Pantothenate kinase, EC 2.7.1.33
   ATP + (R)-Pantothenate => D-4'-Phosphopantothenate + ADP + H+  (cytosol)
   Genes: k141_20_48

101. 4-Hydroxy-L-threonine kinase, EC 2.7.1
   4-Hydroxy-L-threonine + ATP => ADP + H+ + O-Phospho-4-hydroxy-L-threonine  (cytosol)

102. 4-Hydroxy-L-threonine synthase, EC 4.2.3.1
   H2O + O-Phospho-4-hydroxy-L-threonine => 4-Hydroxy-L-threonine + Phosphate  (cytosol)
   Genes: k141_39_123

103. Pyridoxine 5-phosphate phosphatase, EC 3.1.3.74
   H2O + Pyridoxine 5'-phosphate => Phosphate + Pyridoxine  (cytosol)
   Genes: k141_66_62

104. Pyridoxine kinase, EC 2.7.1.35
   ATP + Pyridoxine => ADP + H+ + Pyridoxine 5'-phosphate  (cytosol)
   Genes: k141_22_11

Subsystem: Cofactor and Prosthetic Group Biosynthesis